Nucleotide metabolism - Mastomys coucha (southern multimammate mouse)
KEGG pathway mcoc01232
Organism: Mastomys coucha (southern multimammate mouse) (Eukaryotes > Animals > Mammals > Rodents)
Genes are placed on KEGG's reference pathway by orthology. The organism may not use every step.
Class: Pathway map

Deoxyribonucleotide biosynthesis, ADP/GDP/CDP/UDP => dATP/dGTP/dCTP/dUTP (module M00053, complete in this genome):
1. ADP => dADP. dADP + Thioredoxin disulfide + H2O <=> Thioredoxin + ADP (R02017, EC 1.17.4.1). Catalysed by ribonucleoside-diphosphate reductase subunit M1: Rrm1 (116102695); ribonucleoside-diphosphate reductase subunit M2: Rrm2 (116080990), Rrm2b (116081852), 116101230.
2. dADP <=> dATP. ATP + dADP <=> ADP + dATP (R01137, EC 2.7.4.6). Catalysed by nucleoside-diphosphate kinase: Nme6 (116073499), 116078238, Nme1 (116078239), Nme3 (116078626), Nme4 (116078627), Nme7 (116102728); adenylate/nucleoside-diphosphate kinase: Ak9 (116075341).
3. New starting compound: GDP => dGDP. dGDP + Thioredoxin disulfide + H2O <=> GDP + Thioredoxin (R02019, EC 1.17.4.1). Catalysed by ribonucleoside-diphosphate reductase subunit M1: Rrm1; ribonucleoside-diphosphate reductase subunit M2: Rrm2, Rrm2b, 116101230.
4. dGDP <=> dGTP. ATP + dGDP <=> ADP + dGTP (R01857, EC 2.7.4.6). Catalysed by nucleoside-diphosphate kinase: Nme6, 116078238, Nme1, Nme3, Nme4, Nme7; adenylate/nucleoside-diphosphate kinase: Ak9.
5. New starting compound: CDP => dCDP. dCDP + Thioredoxin disulfide + H2O <=> Thioredoxin + CDP (R02024, EC 1.17.4.1). Catalysed by ribonucleoside-diphosphate reductase subunit M1: Rrm1; ribonucleoside-diphosphate reductase subunit M2: Rrm2, Rrm2b, 116101230.
6. dCDP <=> dCTP. ATP + dCDP <=> ADP + dCTP (R02326, EC 2.7.4.6). Catalysed by nucleoside-diphosphate kinase: Nme6, 116078238, Nme1, Nme3, Nme4, Nme7; adenylate/nucleoside-diphosphate kinase: Ak9.
7. New starting compound: UDP <=> dUDP. dUDP + Thioredoxin disulfide + H2O <=> Thioredoxin + UDP (R02018, EC 1.17.4.1). Catalysed by ribonucleoside-diphosphate reductase subunit M1: Rrm1; ribonucleoside-diphosphate reductase subunit M2: Rrm2, Rrm2b, 116101230.
8. dUDP <=> dUTP. ATP + dUDP <=> ADP + dUTP (R02331, EC 2.7.4.6). Catalysed by nucleoside-diphosphate kinase: Nme6, 116078238, Nme1, Nme3, Nme4, Nme7; adenylate/nucleoside-diphosphate kinase: Ak9.

Adenine ribonucleotide degradation, AMP => Urate (module M00958, complete in this genome):
1. AMP => IMP. AMP + H2O <=> IMP + Ammonia (R00181, EC 3.5.4.6). Catalysed by AMP deaminase: Ampd2 (116093615), Ampd1 (116094221), Ampd3 (116102794).
2. IMP => Inosine. IMP + H2O <=> Inosine + Orthophosphate (R01126, EC 3.1.3.5). Catalysed by 5'-nucleotidase: Nt5m (116076868), Nt5c (116077986), 116080234, 116083221, Nt5c1a (116096578), Nt5c2 (116103959); 5'-nucleotidase: Nt5e (116072684).
3. From the substrate of step 1: AMP => Adenosine. AMP + H2O <=> Adenosine + Orthophosphate (R00183, EC 3.1.3.5). Catalysed by 5'-nucleotidase: Nt5m, Nt5c, 116080234, 116083221, Nt5c1a, Nt5c2; 5'-nucleotidase: Nt5e.
4. Adenosine => Inosine. Adenosine + H2O <=> Inosine + Ammonia (R01560, EC 3.5.4.4). Catalysed by adenosine deaminase: Ada (116091350); purine-nucleoside/S-methyl-5'-thioadenosine phosphorylase / adenosine deaminase: Lacc1 (116084405).
5. Inosine <=> Hypoxanthine. Inosine + Orthophosphate <=> Hypoxanthine + alpha-D-Ribose 1-phosphate (R01863, EC 2.4.2.1). Catalysed by purine-nucleoside phosphorylase: Pnp (116084317); purine-nucleoside/S-methyl-5'-thioadenosine phosphorylase / adenosine deaminase: Lacc1.
6. Hypoxanthine => Xanthine. Hypoxanthine + NAD+ + H2O <=> Xanthine + NADH + H+ (R01768, EC 1.17.1.4). Catalysed by xanthine dehydrogenase/oxidase: Xdh (116080025). Alternatively: Hypoxanthine + Oxygen + H2O <=> Xanthine + Hydrogen peroxide (R01769, EC 1.17.3.2). Catalysed by xanthine dehydrogenase/oxidase: Xdh.
7. Xanthine => Urate. Xanthine + NAD+ + H2O <=> Urate + NADH + H+ (R02103, EC 1.17.1.4). Catalysed by xanthine dehydrogenase/oxidase: Xdh. Alternatively: Xanthine + H2O + Oxygen <=> Urate + Hydrogen peroxide (R02107, EC 1.17.3.2). Catalysed by xanthine dehydrogenase/oxidase: Xdh.

Pyrimidine deoxyribonucleotide biosynthesis, UDP => dTTP (module M00938, complete in this genome):
1. UDP <=> dUDP. Reaction R02018 (Rrm1, Rrm2, Rrm2b, 116101230), as in step 7 of module M00053.
2. dUDP <=> dUTP. Reaction R02331 (Nme6, 116078238, Nme1, Nme3, Nme4, Nme7, Ak9), as in step 8 of module M00053.
3. dUTP => dUMP. dUTP + H2O <=> dUMP + Diphosphate (R02100, EC 3.6.1.23). Catalysed by dUTP diphosphatase: 116067864, Dut (116090844).
4. dUMP => dTMP. dUMP + 5,10-Methylenetetrahydrofolate <=> Dihydrofolate + dTMP (R02101, EC 2.1.1.45). Catalysed by thymidylate synthase: Tyms (116088906).
5. dTMP => dTDP. ATP + dTMP <=> ADP + dTDP (R02094, EC 2.7.4.9). Catalysed by dTMP kinase: Dtymk (116088810).
6. dTDP <=> dTTP. ATP + dTDP <=> ADP + dTTP (R02093, EC 2.7.4.6). Catalysed by nucleoside-diphosphate kinase: Nme6, 116078238, Nme1, Nme3, Nme4, Nme7; adenylate/nucleoside-diphosphate kinase: Ak9.

Adenine ribonucleotide biosynthesis, IMP => ADP,ATP (module M00049, complete in this genome):
1. IMP => N6-(1,2-Dicarboxyethyl)-AMP. GTP + IMP + L-Aspartate <=> GDP + Orthophosphate + N6-(1,2-Dicarboxyethyl)-AMP (R01135, EC 6.3.4.4). Catalysed by adenylosuccinate synthase: Adss1 (116080537), Adss2 (116104170).
2. N6-(1,2-Dicarboxyethyl)-AMP => AMP. N6-(1,2-Dicarboxyethyl)-AMP <=> Fumarate + AMP (R01083, EC 4.3.2.2). Catalysed by adenylosuccinate lyase: Adsl (116076255).
3. AMP <=> ADP. ATP + AMP <=> 2 ADP (R00127, EC 2.7.4.3). Catalysed by adenylate kinase: 116075507, Ak7 (116080356), Ak8 (116089905), Ak1 (116090009), Ak5 (116093954), Ak4 (116096299), Ak2 (116096685); adenylate kinase: Ak6 (116083716); adenylate/nucleoside-diphosphate kinase: Ak9. Alternatively: Nucleoside triphosphate + AMP <=> NDP + ADP (R00333, EC 2.7.4.10). Catalysed by nucleoside-triphosphate--adenylate kinase: Ak3 (116103707).
4. ADP <=> ATP. ATP + NDP <=> ADP + Nucleoside triphosphate (R00331, EC 2.7.4.6). Catalysed by nucleoside-diphosphate kinase: Nme6, 116078238, Nme1, Nme3, Nme4, Nme7; adenylate/nucleoside-diphosphate kinase: Ak9.

Guanine ribonucleotide biosynthesis, IMP => GDP,GTP (module M00050, complete in this genome):
1. IMP => Xanthosine 5'-phosphate. IMP + NAD+ + H2O <=> Xanthosine 5'-phosphate + NADH + H+ (R01130, EC 1.1.1.205). Catalysed by IMP dehydrogenase: Impdh2 (116073251), Impdh1 (116098655).
2. Xanthosine 5'-phosphate => GMP. ATP + Xanthosine 5'-phosphate + Ammonia <=> AMP + Diphosphate + GMP (R01230, EC 6.3.5.2). Catalysed by GMP synthase (glutamine-hydrolysing): Gmps (116092948). Alternatively: ATP + Xanthosine 5'-phosphate + L-Glutamine + H2O <=> AMP + Diphosphate + GMP + L-Glutamate (R01231, EC 6.3.5.2). Catalysed by GMP synthase (glutamine-hydrolysing): Gmps.
3. GMP <=> GDP. ATP + GMP <=> ADP + GDP (R00332, EC 2.7.4.8). Catalysed by guanylate kinase: Guk1 (116078886).
4. GDP <=> GTP. ATP + GDP <=> ADP + GTP (R00330, EC 2.7.4.6). Catalysed by nucleoside-diphosphate kinase: Nme6, 116078238, Nme1, Nme3, Nme4, Nme7; adenylate/nucleoside-diphosphate kinase: Ak9.

Pyrimidine ribonucleotide biosynthesis, UMP => UDP/UTP,CDP/CTP (module M00052, complete in this genome):
1. UMP <=> UDP. ATP + UMP <=> ADP + UDP (R00158, EC 2.7.4.14). Catalysed by UMP-CMP kinase: Cmpk1 (116096426); UMP-CMP kinase 2, mitochondrial: Cmpk2 (116080256).
2. UDP <=> UTP. ATP + UDP <=> ADP + UTP (R00156, EC 2.7.4.6). Catalysed by nucleoside-diphosphate kinase: Nme6, 116078238, Nme1, Nme3, Nme4, Nme7; adenylate/nucleoside-diphosphate kinase: Ak9.
3. UTP => CTP. ATP + UTP + Ammonia <=> ADP + Orthophosphate + CTP (R00571, EC 6.3.4.2). Catalysed by CTP synthase: Ctps1 (116096550), Ctps2 (116099983). Alternatively: ATP + UTP + L-Glutamine + H2O <=> ADP + Orthophosphate + CTP + L-Glutamate (R00573, EC 6.3.4.2). Catalysed by CTP synthase: Ctps1, Ctps2.
4. CTP <=> CDP. ATP + CDP <=> ADP + CTP (R00570, EC 2.7.4.6). Catalysed by nucleoside-diphosphate kinase: Nme6, 116078238, Nme1, Nme3, Nme4, Nme7; adenylate/nucleoside-diphosphate kinase: Ak9.

Guanine ribonucleotide degradation, GMP => Urate (module M00959, complete in this genome):
1. GMP => Guanosine. GMP + H2O <=> Guanosine + Orthophosphate (R01227, EC 3.1.3.5). Catalysed by 5'-nucleotidase: Nt5m, Nt5c, 116080234, 116083221, Nt5c1a, Nt5c2; 5'-nucleotidase: Nt5e.
2. Guanosine <=> Guanine. Guanosine + Orthophosphate <=> Guanine + alpha-D-Ribose 1-phosphate (R02147, EC 2.4.2.1). Catalysed by purine-nucleoside phosphorylase: Pnp; purine-nucleoside/S-methyl-5'-thioadenosine phosphorylase / adenosine deaminase: Lacc1.
3. Guanine => Xanthine. Guanine + H2O <=> Xanthine + Ammonia (R01676, EC 3.5.4.3). Catalysed by guanine deaminase: Gda (116103653).
4. Xanthine => Urate. Reaction R02103 (Xdh), as in step 7 of module M00958. Alternatively: Reaction R02107 (Xdh), as in step 7 of module M00958.

Further reactions:
  ADP => AMP. ADP + H2O <=> AMP + Orthophosphate (R00122, EC 3.6.1.5). Catalysed by apyrase: Entpd3 (116072632), Entpd8 (116091880), Entpd1 (116103818).
  Adenine <=> AMP. AMP + Diphosphate <=> Adenine + 5-Phospho-alpha-D-ribose 1-diphosphate (R00190, EC 2.4.2.7). Catalysed by adenine phosphoribosyltransferase: Aprt (116067893), 116095136.
  Hypoxanthine => IMP. IMP + Diphosphate <=> Hypoxanthine + 5-Phospho-alpha-D-ribose 1-diphosphate (R01132, EC 2.4.2.8). Catalysed by hypoxanthine phosphoribosyltransferase: Hprt1 (116082977).
  GDP => GMP. GDP + H2O <=> GMP + Orthophosphate (R00328, EC 3.6.1.5, 3.6.1.6). Catalysed by apyrase: Entpd3, Entpd8, Entpd1; ectonucleoside triphosphate diphosphohydrolase 5/6: Entpd5 (116079569), Entpd6 (116091132); soluble calcium-activated nucleotidase 1: Cant1 (116078228); ectonucleoside triphosphate diphosphohydrolase 4: Entpd4 (116084518).
  GMP => IMP. IMP + Ammonia + NADP+ <=> GMP + NADPH + H+ (R01134, EC 1.7.1.7). Catalysed by GMP reductase: Gmpr (116082419), Gmpr2 (116084330).
  Deoxyguanosine => dGMP. ATP + Deoxyguanosine <=> ADP + dGMP (R01967, EC 2.7.1.113). Catalysed by deoxycitidine/deoxyadenosine/deoxyguanosine kinase: Dck (116071457); deoxyguanosine kinase: Dguok (116099140).
  dGMP => Deoxyguanosine. dGMP + H2O <=> Deoxyguanosine + Orthophosphate (R01968, EC 3.1.3.5, 3.1.3.89). Catalysed by 5'-nucleotidase: Nt5m, Nt5c, 116080234, 116083221, Nt5c1a, Nt5c2; 5'-deoxynucleotidase: Hddc2 (116097885); 5'-nucleotidase: Nt5e.
  Deoxyguanosine <=> Guanine. Deoxyguanosine + Orthophosphate <=> Guanine + 2-Deoxy-D-ribose 1-phosphate (R01969, EC 2.4.2.1). Catalysed by purine-nucleoside phosphorylase: Pnp.
  Guanine => GMP. GMP + Diphosphate <=> Guanine + 5-Phospho-alpha-D-ribose 1-diphosphate (R01229, EC 2.4.2.8). Catalysed by hypoxanthine phosphoribosyltransferase: Hprt1.
  dGMP <=> dGDP. ATP + dGMP <=> ADP + dGDP (R02090, EC 2.7.4.8). Catalysed by guanylate kinase: Guk1.
  CDP => CMP. CDP + H2O <=> CMP + Orthophosphate (R00514, EC 3.6.1.5). Catalysed by apyrase: Entpd3, Entpd8, Entpd1.
  UMP => Uridine. UMP + H2O <=> Uridine + Orthophosphate (R00963, EC 3.1.3.5). Catalysed by 5'-nucleotidase: Nt5m, Nt5c, 116080234, 116083221, Nt5c1a, Nt5c2; 5'-nucleotidase: Nt5e.
  Uridine => UMP. ATP + Uridine <=> ADP + UMP (R00964, EC 2.7.1.48). Catalysed by uridine kinase: Uck1 (116089989), Uckl1 (116091576), Uck2 (116103038).
  Uridine => UMP. GTP + Uridine <=> GDP + UMP (R00968, EC 2.7.1.48). Catalysed by uridine kinase: Uck1, Uckl1, Uck2.
  Uridine <=> Uracil. Uridine + Orthophosphate <=> Uracil + alpha-D-Ribose 1-phosphate (R01876, EC 2.4.2.3). Catalysed by uridine phosphorylase: Upp1 (116068951), Upp2 (116090195).
  CMP => Cytidine. CMP + H2O <=> Cytidine + Orthophosphate (R00511, EC 3.1.3.5, 3.1.3.91). Catalysed by 5'-nucleotidase: Nt5m, Nt5c, 116080234, 116083221, Nt5c1a, Nt5c2; 5'-nucleotidase: Nt5e; 7-methylguanosine nucleotidase: Nt5c3b (116076814), Nt5c3a (116098981).
  Cytidine => CMP. ATP + Cytidine <=> ADP + CMP (R00513, EC 2.7.1.48). Catalysed by uridine kinase: Uck1, Uckl1, Uck2.
  CMP <=> CDP. ATP + CMP <=> ADP + CDP (R00512, EC 2.7.4.14). Catalysed by UMP-CMP kinase: Cmpk1; UMP-CMP kinase 2, mitochondrial: Cmpk2.
  Cytidine => CMP. GTP + Cytidine <=> GDP + CMP (R00517, EC 2.7.1.48). Catalysed by uridine kinase: Uck1, Uckl1, Uck2.
  Cytidine => Uridine. Cytidine + H2O <=> Uridine + Ammonia (R01878, EC 3.5.4.5). Catalysed by cytidine deaminase: Cda (116095620).
  dCTP => dCMP. dCTP + H2O <=> dCMP + Diphosphate (R01668, EC 3.6.1.12). Catalysed by dCTP diphosphatase: Dctpp1 (116100913).
  dCMP => dUMP. dCMP + H2O <=> dUMP + Ammonia (R01663, EC 3.5.4.12). Catalysed by dCMP deaminase: Dctd (116069263).
  dUMP => dUDP. ATP + dUMP <=> ADP + dUDP (R02098, EC 2.7.4.9). Catalysed by dTMP kinase: Dtymk.
  dUMP => Deoxyuridine. dUMP + H2O <=> Deoxyuridine + Orthophosphate (R02102, EC 3.1.3.5, 3.1.3.89). Catalysed by 5'-nucleotidase: Nt5m, Nt5c, 116080234, 116083221, Nt5c1a, Nt5c2; 5'-deoxynucleotidase: Hddc2; 5'-nucleotidase: Nt5e.
  Deoxyuridine => dUMP. ATP + Deoxyuridine <=> ADP + dUMP (R02099, EC 2.7.1.21). Catalysed by thymidine kinase: Tk2 (116070004), Tk1 (116077419).
  dCMP => Deoxycytidine. dCMP + H2O <=> Deoxycytidine + Orthophosphate (R01664, EC 3.1.3.5, 3.1.3.89). Catalysed by 5'-nucleotidase: Nt5m, Nt5c, 116080234, 116083221, Nt5c1a, Nt5c2; 5'-deoxynucleotidase: Hddc2; 5'-nucleotidase: Nt5e.
  Deoxycytidine => dCMP. ATP + Deoxycytidine <=> ADP + dCMP (R01666, EC 2.7.1.74). Catalysed by deoxycitidine/deoxyadenosine/deoxyguanosine kinase: Dck.
  dCMP <=> dCDP. ATP + dCMP <=> ADP + dCDP (R01665, EC 2.7.4.14). Catalysed by UMP-CMP kinase: Cmpk1; UMP-CMP kinase 2, mitochondrial: Cmpk2.
  Deoxycytidine => Deoxyuridine. Deoxycytidine + H2O <=> Deoxyuridine + Ammonia (R02485, EC 3.5.4.5). Catalysed by cytidine deaminase: Cda.
  dTMP => Thymidine. dTMP + H2O <=> Thymidine + Orthophosphate (R01569, EC 3.1.3.5, 3.1.3.89). Catalysed by 5'-nucleotidase: Nt5m, Nt5c, 116080234, 116083221, Nt5c1a, Nt5c2; 5'-deoxynucleotidase: Hddc2; 5'-nucleotidase: Nt5e.
  Thymidine => dTMP. ATP + Thymidine <=> ADP + dTMP (R01567, EC 2.7.1.21). Catalysed by thymidine kinase: Tk2, Tk1.
  Thymidine <=> Thymine. Thymidine + Orthophosphate <=> Thymine + 2-Deoxy-D-ribose 1-phosphate (R01570, EC 2.4.2.4). Catalysed by thymidine phosphorylase: Tymp (116077998).
  dTDP => dTMP. dTDP + H2O <=> dTMP + Orthophosphate (R02092, EC 3.6.1.5). Catalysed by apyrase: Entpd3, Entpd8, Entpd1.
  dTTP => dTDP. dTTP + H2O <=> dTDP + Orthophosphate (R02095, EC 3.6.1.5). Catalysed by apyrase: Entpd3, Entpd8, Entpd1.
  dTTP => dTMP. dTTP + H2O <=> dTMP + Diphosphate (R11323, EC 3.6.1.9). Catalysed by ectonucleotide pyrophosphatase/phosphodiesterase family member 1/3: Enpp3 (116097849), Enpp1 (116097928).
  Adenosine <=> AMP. ATP + Adenosine <=> ADP + AMP (R00185, EC 2.7.1.20). Catalysed by adenosine kinase: Adk (116085277), 116091991.
  Adenosine <=> Adenine. Adenosine + Orthophosphate <=> Adenine + alpha-D-Ribose 1-phosphate (R01561, EC 2.4.2.1). Catalysed by purine-nucleoside phosphorylase: Pnp; purine-nucleoside/S-methyl-5'-thioadenosine phosphorylase / adenosine deaminase: Lacc1.
  Xanthine => Xanthosine 5'-phosphate. Xanthosine 5'-phosphate + Diphosphate <=> Xanthine + 5-Phospho-alpha-D-ribose 1-diphosphate (R02142, EC 2.4.2.8). Catalysed by hypoxanthine phosphoribosyltransferase: Hprt1.
  Xanthosine 5'-phosphate => Xanthosine. Xanthosine 5'-phosphate + H2O <=> Xanthosine + Orthophosphate (R02719, EC 3.1.3.5). Catalysed by 5'-nucleotidase: Nt5m, Nt5c, 116080234, 116083221, Nt5c1a, Nt5c2; 5'-nucleotidase: Nt5e.
  Xanthosine <=> Xanthine. Xanthosine + Orthophosphate <=> Xanthine + alpha-D-Ribose 1-phosphate (R02297, EC 2.4.2.1). Catalysed by purine-nucleoside phosphorylase: Pnp.
  ATP => ADP. ATP + H2O <=> ADP + Orthophosphate (R00086, EC 3.6.1.15, 3.6.1.5, 3.6.1.-). Catalysed by adenosinetriphosphatase: Entpd2 (116089816); apyrase: Entpd3, Entpd8, Entpd1; nucleoside-triphosphatase: Ntpcr (116070420).
  ATP => AMP. ATP + H2O <=> AMP + Diphosphate (R00087, EC 3.6.1.9). Catalysed by ectonucleotide pyrophosphatase/phosphodiesterase family member 1/3: Enpp3, Enpp1.
  GTP => GDP. GTP + H2O <=> GDP + Orthophosphate (R00335, EC 3.6.1.5). Catalysed by apyrase: Entpd3, Entpd8, Entpd1.
  GTP => GMP. GTP + H2O <=> GMP + Diphosphate (R00426, EC 3.6.1.9). Catalysed by ectonucleotide pyrophosphatase/phosphodiesterase family member 1/3: Enpp3, Enpp1.
  UTP => UDP. UTP + H2O <=> UDP + Orthophosphate (R00159, EC 3.6.1.5). Catalysed by apyrase: Entpd3, Entpd8, Entpd1.
  UTP => UMP. UTP + H2O <=> UMP + Diphosphate (R00662, EC 3.6.1.9). Catalysed by ectonucleotide pyrophosphatase/phosphodiesterase family member 1/3: Enpp3, Enpp1.
  CTP => CMP. CTP + H2O <=> CMP + Diphosphate (R00515, EC 3.6.1.9). Catalysed by ectonucleotide pyrophosphatase/phosphodiesterase family member 1/3: Enpp3, Enpp1.
  CTP => CDP. CTP + H2O <=> CDP + Orthophosphate (R00569, EC 3.6.1.5). Catalysed by apyrase: Entpd3, Entpd8, Entpd1.
  XTP => Xanthosine 5'-phosphate. XTP + H2O <=> Xanthosine 5'-phosphate + Diphosphate (R02720, EC 3.6.1.66). Catalysed by XTP/dITP diphosphohydrolase: Itpa (116090945).
  dIDP <=> dITP. ATP + dIDP <=> ADP + dITP (R03530, EC 2.7.4.6). Catalysed by nucleoside-diphosphate kinase: Nme6, 116078238, Nme1, Nme3, Nme4, Nme7; adenylate/nucleoside-diphosphate kinase: Ak9.
  dITP => 2'-Deoxyinosine 5'-phosphate. dITP + H2O <=> 2'-Deoxyinosine 5'-phosphate + Diphosphate (R03531, EC 3.6.1.66). Catalysed by XTP/dITP diphosphohydrolase: Itpa.
  2'-Deoxyinosine 5'-phosphate => Deoxyinosine. 2'-Deoxyinosine 5'-phosphate + H2O <=> Deoxyinosine + Orthophosphate (R12958, EC 3.1.3.5, 3.1.3.89). Catalysed by 5'-nucleotidase: Nt5m, Nt5c, 116080234, 116083221, Nt5c1a, Nt5c2; 5'-deoxynucleotidase: Hddc2; 5'-nucleotidase: Nt5e.
  Deoxyinosine <=> Hypoxanthine. Deoxyinosine + Orthophosphate <=> Hypoxanthine + 2-Deoxy-D-ribose 1-phosphate (R02748, EC 2.4.2.1). Catalysed by purine-nucleoside phosphorylase: Pnp.
  dIDP => 2'-Deoxyinosine 5'-phosphate. dIDP + H2O <=> 2'-Deoxyinosine 5'-phosphate + Orthophosphate (R10235, EC 3.6.1.64). Catalysed by U8 snoRNA-decapping enzyme: 116072234, 116072424.
  ITP => IDP. ITP + H2O <=> IDP + Orthophosphate (R00719, EC 3.6.1.5). Catalysed by apyrase: Entpd3, Entpd8, Entpd1.
  IDP <=> ITP. ATP + IDP <=> ADP + ITP (R00722, EC 2.7.4.6). Catalysed by nucleoside-diphosphate kinase: Nme6, 116078238, Nme1, Nme3, Nme4, Nme7; adenylate/nucleoside-diphosphate kinase: Ak9.
  IDP => IMP. IDP + H2O <=> IMP + Orthophosphate (R00961, EC 3.6.1.5, 3.6.1.6, 3.6.1.64). Catalysed by apyrase: Entpd3, Entpd8, Entpd1; ectonucleoside triphosphate diphosphohydrolase 5/6: Entpd5, Entpd6; soluble calcium-activated nucleotidase 1: Cant1; ectonucleoside triphosphate diphosphohydrolase 4: Entpd4; U8 snoRNA-decapping enzyme: 116072234, 116072424.
  dAMP <=> dADP. ATP + dAMP <=> ADP + dADP (R01547, EC 2.7.4.3). Catalysed by adenylate kinase: 116075507, Ak7, Ak8, Ak1, Ak5, Ak4, Ak2; adenylate kinase: Ak6; adenylate/nucleoside-diphosphate kinase: Ak9.
  dAMP => Deoxyadenosine. dAMP + H2O <=> Deoxyadenosine + Orthophosphate (R02088, EC 3.1.3.5, 3.1.3.89). Catalysed by 5'-nucleotidase: Nt5m, Nt5c, 116080234, 116083221, Nt5c1a, Nt5c2; 5'-deoxynucleotidase: Hddc2; 5'-nucleotidase: Nt5e.
  Deoxyadenosine => dAMP. ATP + Deoxyadenosine <=> ADP + dAMP (R02089, EC 2.7.1.76). Catalysed by deoxycitidine/deoxyadenosine/deoxyguanosine kinase: Dck.
  Deoxyadenosine => Deoxyinosine. Deoxyadenosine + H2O <=> Deoxyinosine + Ammonia (R02556, EC 3.5.4.4). Catalysed by adenosine deaminase: Ada.
  Deoxyadenosine <=> Adenine. Deoxyadenosine + Orthophosphate <=> Adenine + 2-Deoxy-D-ribose 1-phosphate (R02557, EC 2.4.2.1). Catalysed by purine-nucleoside phosphorylase: Pnp.

Modules complete in this genome:
  Adenine ribonucleotide biosynthesis, IMP => ADP,ATP (M00049)
  Guanine ribonucleotide biosynthesis, IMP => GDP,GTP (M00050)
  Pyrimidine ribonucleotide biosynthesis, UMP => UDP/UTP,CDP/CTP (M00052)
  Deoxyribonucleotide biosynthesis, ADP/GDP/CDP/UDP => dATP/dGTP/dCTP/dUTP (M00053)
  Pyrimidine deoxyribonucleotide biosynthesis, UDP => dTTP (M00938)
  Guanine ribonucleotide degradation, GMP => Urate (M00959)
  Adenine ribonucleotide degradation, AMP => Urate (M00958)
